Cardiolipin Biosynthesis CL(13:0/a-13:0/i-13:0/a-15:0) (SMP0270673)

Organism: Mus musculus
Category: Metabolite Pathway / Metabolic

Summary:
Cardiolipin (CL) is an important component of the inner mitochondrial membrane where it constitutes about 20% of the total lipid composition. It is essential for the optimal function of numerous enzymes that are involved in mitochondrial energy metabolism (Wikipedia). Cardiolipin biosynthesis occurs mainly in the mitochondria, but there also exists an alternative synthesis route for CDP-diacylglycerol that takes place in the endoplasmic reticulum. This second route may supplement this pathway. All membrane-localized enzymes are coloured dark green in the image. First, dihydroxyacetone phosphate (or glycerone phosphate) from glycolysis is used by the cytosolic enzyme glycerol-3-phosphate dehydrogenase [NAD(+)] to synthesize sn-glycerol 3-phosphate. Second, the mitochondrial outer membrane enzyme glycerol-3-phosphate acyltransferase esterifies an acyl-group to the sn-1 position of sn-glycerol 3-phosphate to form 1-acyl-sn-glycerol 3-phosphate (lysophosphatidic acid or LPA). Third, the enzyme 1-acyl-sn-glycerol-3-phosphate acyltransferase converts LPA into phosphatidic acid (PA or 1,2-diacyl-sn-glycerol 3-phosphate) by esterifying an acyl-group to the sn-2 position of the glycerol backbone. PA is then transferred to the inner mitochondrial membrane to continue cardiolipin synthesis. Fourth, magnesium-dependent phosphatidate cytidylyltransferase catalyzes the conversion of PA into CDP-diacylglycerol. Fifth, CDP-diacylglycerol--glycerol-3-phosphate 3-phosphatidyltransferase synthesizes phosphatidylglycerophosphate (PGP). Sixth, phosphatidylglycerophosphatase and protein-tyrosine phosphatase dephosphorylates PGP to form phosphatidylglycerol (PG). Last, cardiolipin synthase catalyzes the synthesis of cardiolipin by transferring a phosphatidyl group from a second CDP-diacylglycerol to PG. It requires a divalent metal cation cofactor.

References:
PMID 3027100, PMID 3755721, PMID 3015943, PMID 1721057, PMID 16682971, PMID 16141072